One subsystem of 2702.333 (emmamglass/bacterialvaginosis_interactions), a genome-scale metabolic model of Gardnerella vaginalis: 12 reactions and 17 genes.
The model file names no subsystems; reactions are grouped by the subsystem or pathway that their identifiers have in BiGG, VMH, KEGG or MetaCyc, so a group may be only a fragment of its pathway.
Gene identifiers with a prefix, such as gva:HMPREF0424_0918, appear to be sequence matches in KEGG and can belong to other species.

1. GLUN, EC 3.5.1.2, 3.5.1.38, 6.3.5.4
   H2O + L-Glutamine -> NH3 + L-Glutamate  (cytosol)
   Genes: gva:HMPREF0424_0918 or gva:HMPREF0424_0917 or haxi:HAALTHF_04080n

2. ALT, EC 2.6.1.2
   2-Oxoglutarate + L-Alanine <-> Pyruvate + L-Glutamate  (cytosol)
   Genes: gva:HMPREF0424_0819 or gva:HMPREF0424_1311

3. 2-oxoglutarate-glutamate aminotransferase, EC 2.6.1.1
   2-Oxoglutarate + L-Aspartate <-> Oxaloacetate + L-Glutamate  (cytosol)
   Genes: gva:HMPREF0424_1220

4. Glutamate-Ammonia Ligase, EC 6.3.1.2
   ATP + NH3 + L-Glutamate -> ADP + Phosphate + L-Glutamine + H+  (cytosol)
   Genes: gva:HMPREF0424_1112 or gva:HMPREF0424_1140

5. GOGAT, EC 1.4.1.13
   NADP + 2 L-Glutamate <-> NADPH + 2-Oxoglutarate + L-Glutamine + H+  (cytosol)
   Genes: dms:E8L03_11935 or mcg:GL4_3123

6. Glutamate Dehydrogenase 2, EC 1.4.1.3, 1.4.1.4
   H2O + NADP + L-Glutamate <-> NADPH + NH3 + 2-Oxoglutarate + H+  (cytosol)
   Genes: dms:E8L03_11935 or mcg:GL4_3123

7. AS, EC 6.3.5.4
   H2O + ATP + L-Aspartate + L-Glutamine -> PPi + AMP + L-Glutamate + 2 H+ + L-Asparagine  (cytosol)
   Genes: gva:HMPREF0424_0474

8. Glucosamine--Fructose-6-Phosphate Aminotransferase (Isomerizing), EC 2.6.1.16
   L-Glutamine + D-fructose-6-phosphate <-> L-Glutamate + D-Glucosamine phosphate  (cytosol)
   Genes: gva:HMPREF0424_1065

9. ASNN, EC 3.5.1.1, 3.5.1.38
   L-Asparagine + H2O -> NH3 + L-Aspartate  (cytosol)
   Genes: frc:KX01_641

10. Aspartate Racemase, EC 5.1.1.13
   L-Aspartate <-> D-Aspartate  (cytosol)
   Genes: gva:HMPREF0424_0465

11. ARGSS, EC 6.3.4.5
   Citrulline + ATP + L-Aspartate -> PPi + AMP + 2 H+ + L-Argininosuccinate  (cytosol)
   Genes: gva:HMPREF0424_0674

12. 2-(Nomega-L-arginino)succinate arginine-lyase (fumarate-forming), EC 4.3.2.1
   L-Argininosuccinate <-> L-Arginine + Fumarate  (cytosol)
   Genes: cbol:CGC65_22565 or gva:HMPREF0424_0675

Genes: gva:HMPREF0424_0918, gva:HMPREF0424_0917, haxi:HAALTHF_04080n, gva:HMPREF0424_0465, gva:HMPREF0424_0819, gva:HMPREF0424_1311, gva:HMPREF0424_1220, gva:HMPREF0424_1112, gva:HMPREF0424_1140, cbol:CGC65_22565, gva:HMPREF0424_0675, frc:KX01_641, dms:E8L03_11935, mcg:GL4_3123, gva:HMPREF0424_0474, gva:HMPREF0424_0674, gva:HMPREF0424_1065

Subsystem: Alanine, aspartate and glutamate metabolism